One subsystem of 39482.0 (lanl/friendlyNets), a genome-scale metabolic model of Faecalicatena contorta: 24 reactions and 14 genes.
The model file names no subsystems; reactions are grouped by the subsystem or pathway that their identifiers have in BiGG, VMH, KEGG or MetaCyc, so a group may be only a fragment of its pathway.

- (R)-3-Hydroxyoctanoyl-[acyl-carrier protein] ⇌ (2E)-Octenoyl-[acp] + H2O in the cytosol. (3R)-3-Hydroxybutanoyl-[acyl-carrier-protein] hydro-lyase (EC 2.3.1.85, 2.3.1.86, 4.2.1.58), encoded by WP_050641841.1.
- (R)-3-Hydroxybutanoyl-[acyl-carrier protein] ⇌ But-2-enoyl-[acyl-carrier protein] + H2O in the cytosol. (3R)-3-Hydroxybutanoyl-[acyl-carrier-protein] hydro-lyase (EC 4.2.1.58), encoded by WP_050641841.1.
- HMA ⇌ (2E)-Tetradecenoyl-[acp] + H2O in the cytosol. (3R)-3-Hydroxypalmitoyl-[acyl-carrier-protein] hydro-lyase (EC 2.3.1.85, 2.3.1.86, 4.2.1.59), encoded by WP_050641841.1.
- R-3-hydroxypalmitoyl-acyl-carrierprotein- + NADP ⇌ 3-oxohexadecanoyl-acp + NADPH in the cytosol. (3R)-3-Hydroxypalmitoyl-[acyl-carrier-protein]:NADP+ oxidoreductase (EC 1.1.1.100, 2.3.1.85, 2.3.1.86), encoded by WP_055153117.1 or WP_055149870.1.
- D-3-Hydroxydodecanoyl-[acp] + NADP ⇌ NADPH + 3-oxododecanoyl-acp in the cytosol. (3R)-3-Hydroxydodecanoyl-[acyl-carrier-protein]:NADP+ oxidoreductase (EC 1.1.1.100, 2.3.1.85, 2.3.1.86), encoded by WP_055153117.1 or WP_055149870.1.
- (R)-3-Hydroxydecanoyl-[acyl-carrier protein] + NADP ⇌ 3-oxodecanoyl-acp + NADPH + H+ in the cytosol. (3R)-3-Hydroxydecanoyl-[acyl-carrier-protein]:NADP+ oxidoreductase (EC 1.1.1.100, 2.3.1.85, 2.3.1.86), encoded by WP_055153117.1 or WP_055149870.1.
- D-3-Hydroxyhexanoyl-[acp] + NADP ⇌ NADPH + 3-Oxohexanoyl-[acp] in the cytosol. (3R)-3-Hydroxyhexanoyl-[acyl-carrier-protein]:NADP+ oxidoreductase (EC 1.1.1.100, 2.3.1.85, 2.3.1.86), encoded by WP_055153117.1 or WP_055149870.1.
- D-3-Hydroxyhexanoyl-[acp] ⇌ (2E)-Hexenoyl-[acp] + H2O in the cytosol. (3R)-3-Hydroxybutanoyl-[acyl-carrier-protein] hydro-lyase (EC 2.3.1.85, 2.3.1.86, 4.2.1.58), encoded by WP_050641841.1.
- NADP + (R)-3-Hydroxybutanoyl-[acyl-carrier protein] ⇌ NADPH + Acetoacetyl-ACP in the cytosol. (3R)-3-Hydroxybutanoyl-[acyl-carrier protein]:NADP+ oxidoreductase (EC 1.1.1.100, 2.3.1.85, 2.3.1.86), encoded by WP_055153117.1 or WP_055149870.1.
- ATP + CoA + Palmitate → Palmitoyl-CoA + PPi + AMP + H+ in the cytosol. Palmitate:CoA ligase (AMP-forming) (EC 6.2.1.3), encoded by WP_055154622.1 or WP_173020107.1 or WP_055153579.1.
- NADP + HMA ⇌ NADPH + 3-oxotetradecanoyl-acp in the cytosol. (3R)-3-Hydroxytetradecanoyl-[acyl-carrier-protein]:NADP+ oxidoreductase (EC 1.1.1.100, 2.3.1.85, 2.3.1.86), encoded by WP_055153117.1 or WP_055149870.1.
- D-3-Hydroxydodecanoyl-[acp] ⇌ (2E)-Dodecenoyl-[acp] + H2O in the cytosol. (3R)-3-Hydroxybutanoyl-[acyl-carrier-protein] hydro-lyase (EC 2.3.1.85, 2.3.1.86, 4.2.1.58), encoded by WP_050641841.1.
- ATP + Acetyl-CoA + H2CO3 → ADP + Phosphate + H+ + Malonyl-CoA in the cytosol. Acetyl-CoA:carbon-dioxide ligase (ADP-forming) (EC 6.4.1.2), encoded by WP_050642364.1 or WP_055150099.1 or WP_050642362.1 or WP_050642364.1.
- H+ + Malonyl-CoA + ACP ⇌ CoA + Malonyl-acyl-carrierprotein- in the cytosol. Malonyl-CoA:[acyl-carrier-protein] S-malonyltransferase (EC 2.3.1.39, 2.3.1.85, 2.3.1.86), encoded by WP_050641845.1 or WP_050641847.1 or acpP [WP_025657667.1].
- Butyryl-ACP + Malonyl-acyl-carrierprotein- → 3-Oxohexanoyl-[acp] + CO2 + ACP in the cytosol. butyryl-[acyl-carrier protein]:malonyl-[acyl-carrier-protein] C-acyltransferase (decarboxylating) (EC 2.3.1.179, 2.3.1.180, 2.3.1.41), encoded by WP_050641843.1.
- Acetyl-CoA + ACP ⇌ CoA + Acetyl-ACP in the cytosol. acetyl-CoA:[acyl-carrier-protein] S-acetyltransferase (EC 2.3.1.179, 2.3.1.180, 2.3.1.38), encoded by WP_050641847.1 or acpP [WP_025657667.1].
- Acetyl-ACP + Malonyl-acyl-carrierprotein- → CO2 + Acetoacetyl-ACP + ACP in the cytosol. Acyl-[acyl-carrier-protein]:malonyl-[acyl-carrier-protein] C-acyltransferase (decarboxylating) (EC 2.3.1.179, 2.3.1.180, 2.3.1.41), encoded by WP_050641843.1.
- Hexanoyl-ACP + H+ + Malonyl-acyl-carrierprotein- → 3-oxooctanoyl-acp + CO2 + ACP in the cytosol. hexanoyl-[acyl-carrier protein]:malonyl-[acyl-carrier-protein] C-acyltransferase (decarboxylating) (EC 2.3.1.179, 2.3.1.180, 2.3.1.41), encoded by WP_050641843.1.
- NADP + (R)-3-Hydroxyoctanoyl-[acyl-carrier protein] ⇌ NADPH + H+ + 3-oxooctanoyl-acp in the cytosol. (3R)-3-Hydroxyoctanoyl-[acyl-carrier-protein]:NADP+ oxidoreductase (EC 1.1.1.100, 2.3.1.85, 2.3.1.86), encoded by WP_055153117.1 or WP_055149870.1.
- Acetyl-CoA + Malonyl-acyl-carrierprotein- → Acetoacetyl-ACP + CoA + CO2 in the cytosol. FabH (EC 2.3.1.180), encoded by WP_050641848.1.
- Decanoyl-ACP + Malonyl-acyl-carrierprotein- → 3-oxododecanoyl-acp + CO2 + ACP in the cytosol. Decanoyl-[acyl-carrier protein]:malonyl-[acyl-carrier-protein] C-acyltransferase (decarboxylating) (EC 2.3.1.179, 2.3.1.180, 2.3.1.41), encoded by WP_050641843.1.
- Dodecanoyl-ACP + Malonyl-acyl-carrierprotein- → 3-oxotetradecanoyl-acp + CO2 + ACP in the cytosol. dodecanoyl-[acyl-carrier-protein]:malonyl-[acyl-carrier-protein] C-acyltransferase (decarboxylating) (EC 2.3.1.179, 2.3.1.180, 2.3.1.41), encoded by WP_050641843.1.
- Myristoyl-ACP + Malonyl-acyl-carrierprotein- → CO2 + 3-oxohexadecanoyl-acp + ACP in the cytosol. Tetradecanoyl-[acyl-carrier protein]:malonyl-[acyl-carrier-protein] C-acyltransferase (decarboxylating) (EC 2.3.1.179, 2.3.1.180, 2.3.1.41), encoded by WP_050641843.1.
- Octanoyl-ACP + Malonyl-acyl-carrierprotein- → CO2 + 3-oxodecanoyl-acp + ACP in the cytosol. Octanoyl-[acyl-carrier protein]:malonyl-[acyl-carrier-protein] C-acyltransferase (decarboxylating) (EC 2.3.1.179, 2.3.1.180, 2.3.1.41), encoded by WP_050641843.1.

Genes: WP_050641841.1, WP_050641843.1, WP_050641848.1, WP_055153117.1, WP_055149870.1, WP_050641845.1, WP_050641847.1, acpP, WP_055154622.1, WP_173020107.1, WP_055153579.1, WP_050642364.1, WP_055150099.1, WP_050642362.1

Subsystem: Fatty acid biosynthesis